One subsystem of SRR9220588.asm1 (Gibbons-Lab/2021_microbiome_course_data), a genome-scale metabolic model of an organism or community that the file does not name: 4 reactions and 2 genes.
The model file names no subsystems; reactions are grouped by the subsystem or pathway that their identifiers have in BiGG, VMH, KEGG or MetaCyc, so a group may be only a fragment of its pathway.

1. AACT
   Acetyl-CoA + 2-Oxoglutarate + H2O + 2 H+ <-> CoA + 2 Hydroxybutane 1 2 4 tricarboxylate C7H7O7  (cytosol)
   Genes: k141_273_36

2. HCITI
   2 Hydroxybutane 1 2 4 tricarboxylate C7H7O7 <-> Homoisocitrate C7H7O7  (cytosol)

3. HICITD
   Homoisocitrate C7H7O7 + NAD+ <-> 2 Oxoadipate + CO2 + 3 H+ + NADH  (cytosol)
   Genes: k141_273_36

4. Dihydrodipicolinate reductase (NADH) reversible, EC 1.3.1.26
   2,3-Dihydrodipicolinate + H+ + NADH -> NAD+ + 2,3,4,5-Tetrahydrodipicolinate  (cytosol)
   Genes: k141_273_80
   MetaNetX MNXR134417

Genes: k141_273_36, k141_273_80

Subsystem: Lysine biosynthesis